Cardiolipin Biosynthesis CL(a-13:0/i-12:0/i-16:0/a-25:0) (SMP0045441, PW046347)

Organism: Homo sapiens
Category: Disease

Summary:
Cardiolipin (CL) is an important component of the inner mitochondrial membrane where it constitutes about 20% of the total lipid composition. It is essential for the optimal function of numerous enzymes that are involved in mitochondrial energy metabolism. (Wikipedia) Cardiolipin biosynthesis occurs mainly in the mitochondria, but there also exists an alternative synthesis route for CDP-diacylglycerol that takes place in the endoplasmic reticulum. This second route may supplement this pathway. All membrane-localized enzymes are coloured dark green in the image. First, dihydroxyacetone phosphate (or glycerone phosphate) from glycolysis is used by the cytosolic enzyme glycerol-3-phosphate dehydrogenase [NAD(+)] to synthesize sn-glycerol 3-phosphate. Second, the mitochondrial outer membrane enzyme glycerol-3-phosphate acyltransferase esterifies an acyl-group to the sn-1 position of sn-glycerol 3-phosphate to form 1-acyl-sn-glycerol 3-phosphate (lysophosphatidic acid or LPA). Third, the enzyme 1-acyl-sn-glycerol-3-phosphate acyltransferase converts LPA into phosphatidic acid (PA or 1,2-diacyl-sn-glycerol 3-phosphate) by esterifying an acyl-group to the sn-2 position of the glycerol backbone. PA is then transferred to the inner mitochondrial membrane to continue cardiolipin synthesis. Fourth, magnesium-dependent phosphatidate cytidylyltransferase catalyzes the conversion of PA into CDP-diacylglycerol. Fifth, CDP-diacylglycerol--glycerol-3-phosphate 3-phosphatidyltransferase synthesizes phosphatidylglycerophosphate (PGP). Sixth, phosphatidylglycerophosphatase and protein-tyrosine phosphatase dephosphorylates PGP to form phosphatidylglycerol (PG). Last, cardiolipin synthase catalyzes the synthesis of cardiolipin by transferring a phosphatidyl group from a second CDP-diacylglycerol to PG. It requires a divalent metal cation cofactor. Newly synthesized cardiolipins undergo remodeling, a process carried out by the enzyme tafazzin. A mutated tafazzin gene disrupts this post-synthetic remodeling and causes Barth syndrome (BTHS), an X-linked human disease (PMID: 16973164). BTHS patients seem to lack acyl specificity and consequently, many potential cardiolipin species can exist (PMID: 16226238).

Steps:
1. NADH + Dihydroxyacetone phosphate + Hydrogen Ion => NAD + Glycerol 3-phosphate; enzyme: Glycerol-3-phosphate dehydrogenase [NAD(+)], cytoplasmic (GPD1)
2. Anteisotridecanoyl-CoA + Glycerol 3-phosphate => Coenzyme A + LPA(a-13:0/0:0); enzyme: Glycerol-3-phosphate acyltransferase 1, mitochondrial (GPAM)
3. Isododecanoyl-CoA + LPA(a-13:0/0:0) => Coenzyme A + PA(a-13:0/i-12:0); enzyme: 1-acyl-sn-glycerol-3-phosphate acyltransferase epsilon (AGPAT5)
4. PA(a-13:0/i-12:0) + Cytidine triphosphate => CDP-DG(a-13:0/i-12:0) + Pyrophosphate; enzyme: Phosphatidate cytidylyltransferase 2 (CDS2); EC 2.7.7.41
5. CDP-DG(a-13:0/i-12:0) + Glycerol 3-phosphate => Cytidine monophosphate + PGP(a-13:0/i-12:0); enzyme: CDP-diacylglycerol--glycerol-3-phosphate 3-phosphatidyltransferase, mitochondrial (PGS1); EC 2.7.8.5
6. Water + PGP(a-13:0/i-12:0) => PG(a-13:0/i-12:0) + Phosphate; enzyme: Phosphatidylglycerophosphatase and protein-tyrosine phosphatase 1 (PTPMT1)
7. CDP-DG(i-16:0/a-25:0) + PG(a-13:0/i-12:0) => Cytidine monophosphate + CL(a-13:0/i-12:0/i-16:0/a-25:0); enzyme: Cardiolipin synthase (CRLS1)

Linked pathways:
Glycolysis via Dihydroxyacetone phosphate

Proteins:
Phosphatidate cytidylyltransferase 2 (CDS2, O95674); Cardiolipin synthase (CRLS1, Q9UJA2); CDP-diacylglycerol--glycerol-3-phosphate 3-phosphatidyltransferase, mitochondrial (PGS1, Q32NB8); Glycerol-3-phosphate acyltransferase 1, mitochondrial (GPAM, Q9HCL2); Glycerol-3-phosphate dehydrogenase [NAD(+)], cytoplasmic (GPD1, P21695); Phosphatidylglycerophosphatase and protein-tyrosine phosphatase 1 (PTPMT1, Q8WUK0); 1-acyl-sn-glycerol-3-phosphate acyltransferase epsilon (AGPAT5, Q9NUQ2)

Metabolites:
Anteisotridecanoyl-CoA; CDP-DG(a-13:0/i-12:0); CDP-DG(i-16:0/a-25:0); CL(a-13:0/i-12:0/i-16:0/a-25:0); Coenzyme A; Cytidine monophosphate; Cytidine triphosphate; Dihydroxyacetone phosphate; Glycerol 3-phosphate; Hydrogen Ion; Isododecanoyl-CoA; LPA(a-13:0/0:0); NAD; NADH; PA(a-13:0/i-12:0); PG(a-13:0/i-12:0); PGP(a-13:0/i-12:0); Phosphate; Pyrophosphate; Water

References:
PMID 16678169, PMID 21173190, PMID 22409430, PMID 18238778, PMID 16460752, PMID 24549054, PMID 7772607, PMID 14702039, PMID 17974005